Reactions with no subsystem in Culturomica massiliensis (metagenomic species pangenome msp_0184) (part 4 of 4)
Subsystem of Gut microbiome atlas model msp_0184, a genome-scale metabolic model of Culturomica massiliensis (metagenomic species pangenome msp_0184). It holds 690 reactions.

508. rxn06394, EC 3.2.1.18
   H2O + GM3 → Neu5Ac + LacCer  (cytosol)

509. UDP-alpha-D-glucose:glycogenin alpha-D-glucosyltransferase, EC 2.4.1.186
   UDP-glucose + Glycogenin ⇌ UDP + alpha-D-Glucosylglycogenin  (cytosol)

510. tRNA-guanine:queuine tRNA-ribosyltransferase, EC 2.4.2.29
   Base Q + tRNA guanine → H+ + Guanine + tRNA queuine  (cytosol)

511. (S)-2-haloacid halidohydrolase, EC 3.8.1.2, 3.8.1.10
   H2O + (S)-2-Haloacid ⇌ 2 H+ + Halide + (R)-2-Hydroxyacid  (cytosol)

512. Monocarboxylic acid amide amidohydrolase, EC 3.5.1.4
   H2O + Monocarboxylic acid amide → NH3 + Carboxylic acid  (cytosol)

513. NADH:protein-disulfide oxidoreductase, EC 1.8.1.8
   NAD + Protein dithiol → NADH + H+ + Protein disulfide  (cytosol)

514. NADPH:protein-disulfide oxidoreductase, EC 1.8.1.8
   NADP + Protein dithiol ⇌ NADPH + H+ + Protein disulfide  (cytosol)

515. UDPglucose:poly(glycerol-phosphate) alpha-D-glucosyltransferase, EC 2.4.1.52
   UDP-glucose + (Glycerophosphate)n ⇌ UDP + alpha-D-Glucosylpoly(glycerol phosphate)  (cytosol)

516. S-(2-Hydroxyacyl)glutathione hydrolase, EC 3.1.2.6
   H2O + S-(2-Hydroxyacyl)glutathione → GSH + 2-Hydroxy carboxylate  (cytosol)

517. arsenate reductase, EC 1.20.4.1
   2 GSH + 2 H+ + Arsenate ⇌ H2O + Oxidized glutathione + Arsenite  (cytosol)

518. glutathione:NAD+ oxidoreductase, EC 1.8.1.7
   NADH + H+ + Oxidized glutathione → NAD + 2 GSH  (cytosol)

519. Aminoacyl-tRNA aminoacylhydrolase, EC 3.1.1.29
   H2O + N-Substituted aminoacyl-tRNA → H+ + tRNA + N-Substituted amino acid  (cytosol)

520. biotin-carboxyl-carrier-protein:carbon-dioxide ligase (ADP-forming), EC 6.3.4.14
   ATP + H2CO3 + Holo-[carboxylase] ⇌ ADP + Phosphate + H+ + Carboxybiotin-carboxyl-carrier protein  (cytosol)

521. Digalactosyl-diacylglycerol galactohydrolase, EC 3.2.1.22
   H2O + DGDG → Galactose + MGDG  (cytosol)

522. UDP-N-acetyl-D-glucosamine:N-acetyl-D-glucosaminyl diphosphodolichol, EC 2.4.1.141
   UDP-N-acetylglucosamine + N-Acetyl-D-glucosaminyldiphosphodolichol ⇌ UDP + Chitobiosyldiphosphodolichol  (cytosol)

523. rxn06760, EC 3.2.1.18
   H2O + GD1a → Neu5Ac + GM1  (cytosol)

524. D-Galactosyl-N-acetyl-D-galactosaminyl-(N-acetylneuraminyl)-D-, EC 3.2.1.23
   H2O + GM1 → Galactose + GM2  (cytosol)

525. rxn06752, EC 3.2.1.18
   H2O + GM2 → Neu5Ac + GA2  (cytosol)

526. Cyanoglycoside glucohydrolase, EC 3.2.1.21
   H2O + Cyanoglycoside → D-Glucose + Cyanohydrin  (cytosol)

527. rxn06889, EC 1.1.1.1
   cis-3-Chloro-2-propene-1-ol → 2 H+ + cis-3-Chloroallyl aldehyde  (cytosol)

528. Formyl-L-methionyl peptide amidohydrolase, EC 3.5.1.88
   H2O + Formyl-L-methionyl peptide ⇌ Formate + H+ + Methionyl peptide  (cytosol)

529. rubredoxin:superoxide oxidoreductase, EC 1.15.1.2
   2 H+ + O2- + Reduced rubredoxin ⇌ H2O2 + Oxidized rubredoxin  (cytosol)

530. rxn07056, EC 3.5.1.1, 3.5.1.2, 3.5.1.3, 3.5.1.4, 3.5.1.5, 3.5.1.6, 3.5.1.12, 3.5.1.19, 3.5.1.20, 3.5.1.29, 3.5.1.30, 3.5.1.35, 3.5.1.38, 3.5.1.42, 3.5.1.43, 3.5.1.44
   H2O + Amide → NH3 + Carboxylic acid  (cytosol)

531. rxn07059, EC 3.5.3.5, 3.5.3.6, 3.5.3.9, 3.5.3.12, 3.5.3.13
   NH3 + Amide → H2O + H+ + Amidines  (cytosol)

532. NADH:quinone oxidoreductase, EC 1.6.5.2
   NADH + H+ + Chinone → NAD + Quinol  (cytosol)

533. rxn07310, EC 2.5.1.46
   [enzyme]-lysine + Dehydrospermidine ⇌ 1,3-Propanediamine + N-(4-Aminobutylidene)-[enzyme]-lysine  (cytosol)

534. Spermidine:eIF5A-lysine 4-aminobutyltransferase, EC 2.5.1.46
   Spermidine + [enzyme]-lysine ⇌ H+ + 1,3-Propanediamine + [eIF5A-precursor]-deoxyhypusine  (cytosol)

535. Spermidine dehydrogenase
   4-Aminobutanal + 1,3-Propanediamine + FADH2 → H2O + FAD + Spermidine  (cytosol)

536. rxn07309, EC 2.5.1.46
   NADH + H+ + N-(4-Aminobutylidene)-[enzyme]-lysine → NAD + [eIF5A-precursor]-deoxyhypusine  (cytosol)

537. rxn07391
   beta-Carotene → 8 H+ + Isorenieratene  (cytosol)

538. rxn07846, EC 4.6.1.-
   2 GTP ⇌ 2 PPi + cdiGMP  (cytosol)

539. cyclic bis(3->5')diguanylate 3-guanylylhydrolase, EC 3.1.4.52
   H2O + cdiGMP ⇌ 5'-Phosphoguanylyl(3'->5')guanosine  (cytosol)

540. 3-oxoacyl-[acyl-carrier-protein] reductase (n-C4:0), EC 1.1.1.100
   NADPH + H+ + Acetoacetyl-ACP → NADP + (R)-3-Hydroxyacyl-[acyl-carrier protein]  (cytosol)

541. 3-oxoacyl-[acyl-carrier-protein] synthase (n-C12:1), EC 2.3.1.41
   H+ + Malonyl-acyl-carrierprotein- + cis-dec-3-enoyl-[acyl-carrier protein] → CO2 + ACP + 3-oxo-cis-dodec-5-enoyl-[acyl-carrier protein]  (cytosol)

542. 3-oxoacyl-[acyl-carrier-protein] reductase (n-C12:1), EC 1.1.1.100
   NADPH + H+ + 3-oxo-cis-dodec-5-enoyl-[acyl-carrier protein] → NADP + (R)-3-hydroxy-cis-dodec-5-enoyl-[acyl-carrier protein]  (cytosol)

543. Arbutin 6-phosphate glucohydrolase, EC 3.2.1.86
   H2O + Arbutin-6P → D-glucose-6-phosphate + Quinol  (cytosol)

544. 4-amino-2-methyl-5-phosphomethylpyrimidine synthetase
   H2O + NAD + AIR → NADH + 2 Formate + 4 H+ + 4-Amino-5-phosphomethyl-2-methylpyrimidine  (cytosol)

545. Biotin synthase, EC 2.8.1.6
   S-Adenosyl-L-methionine + S + Dethiobiotin → L-Methionine + H+ + BIOT + 5'-Deoxyadenosine  (cytosol)

546. diacylglycerol kinase (n-C12:0), EC 2.7.1.107
   ATP + 1,2-Diacyl-sn-glycerol didodecanoyl → ADP + 1,2-didodecanoyl-sn-glycerol 3-phosphate  (cytosol)

547. diacylglycerol kinase (n-C14:0), EC 2.7.1.107
   ATP + 1,2-Diacyl-sn-glycerol ditetradecanoyl → ADP + 1,2-ditetradecanoyl-sn-glycerol 3-phosphate  (cytosol)

548. diacylglycerol kinase (n-C14:1), EC 2.7.1.107
   ATP + 1,2-Diacyl-sn-glycerol ditetradec-7-enoyl → ADP + 1,2-ditetradec-7-enoyl-sn-glycerol 3-phosphate  (cytosol)

549. diacylglycerol kinase (n-C16:0), EC 2.7.1.107
   ATP + 1,2-Diacyl-sn-glycerol dihexadecanoyl → ADP + 1,2-dihexadecanoyl-sn-glycerol 3-phosphate  (cytosol)

550. diacylglycerol kinase (n-C16:1), EC 2.7.1.107
   ATP + 1,2-Diacyl-sn-glycerol dihexadec-9-enoyl → ADP + 1,2-dihexadec-9-enoyl-sn-glycerol 3-phosphate  (cytosol)

551. diacylglycerol kinase (n-C18:0), EC 2.7.1.107
   ATP + 1,2-Diacyl-sn-glycerol dioctadecanoyl → ADP + 1,2-dioctadecanoyl-sn-glycerol 3-phosphate  (cytosol)

552. diacylglycerol kinase (n-C18:1), EC 2.7.1.107
   ATP + 1,2-Diacyl-sn-glycerol dioctadec-11-enoyl → ADP + 1,2-dioctadec-11-enoyl-sn-glycerol 3-phosphate  (cytosol)

553. enoyl-[acyl-carrier-protein] reductase (NADH) (n-C12:1), EC 1.3.1.9
   NADH + H+ + trans-3-cis-5-dodecenoyl-[acyl-carrier protein] → NAD + cis-dodec-5-enoyl-[acyl-carrier protein]  (cytosol)

554. 3-oxoacyl-[acyl-carrier-protein] synthase (n-C14:1), EC 2.3.1.41
   H+ + Malonyl-acyl-carrierprotein- + cis-dodec-5-enoyl-[acyl-carrier protein] → CO2 + ACP + 3-oxo-cis-myristol-7-eoyl-[acyl-carrier protein]  (cytosol)

555. 3-oxoacyl-[acyl-carrier-protein] reductase (n-C14:1), EC 1.1.1.100
   NADPH + H+ + 3-oxo-cis-myristol-7-eoyl-[acyl-carrier protein] → NADP + (R)-3-hydroxy-cis-myristol-7-eoyl-[acyl-carrier protein]  (cytosol)

556. enoyl-[acyl-carrier-protein] reductase (NADPH) (n-C12:1), EC 1.3.1.10
   NADPH + H+ + trans-3-cis-5-dodecenoyl-[acyl-carrier protein] → NADP + cis-dodec-5-enoyl-[acyl-carrier protein]  (cytosol)

557. enoyl-[acyl-carrier-protein] reductase (NADH) (n-C14:1), EC 1.3.1.9
   NADH + H+ + trans-3-cis-7-myristoleoyl-[acyl-carrier protein] → NAD + Tetradecenoyl-ACP  (cytosol)

558. enoyl-[acyl-carrier-protein] reductase (NADPH) (n-C14:1), EC 1.3.1.10
   NADPH + H+ + trans-3-cis-7-myristoleoyl-[acyl-carrier protein] → NADP + Tetradecenoyl-ACP  (cytosol)

559. enoyl-[acyl-carrier-protein] reductase (NADH) (n-C16:1), EC 1.3.1.9
   NADH + H+ + trans-3-cis-9-palmitoleoyl-[acyl-carrier protein] → NAD + Hexadecenoyl-ACP  (cytosol)

560. enoyl-[acyl-carrier-protein] reductase (NADPH) (n-C16:1), EC 1.3.1.10
   NADPH + H+ + trans-3-cis-9-palmitoleoyl-[acyl-carrier protein] → NADP + Hexadecenoyl-ACP  (cytosol)

561. enoyl-[acyl-carrier-protein] reductase (NADH) (n-C18:0), EC 1.3.1.9
   NADH + H+ + trans-octadec-2-enoyl-[acyl-carrier protein] → NAD + Octadecanoyl-ACP  (cytosol)

562. enoyl-[acyl-carrier-protein] reductase (NADPH) (n-C18:0), EC 1.3.1.10
   NADPH + H+ + trans-octadec-2-enoyl-[acyl-carrier protein] → NADP + Octadecanoyl-ACP  (cytosol)

563. enoyl-[acyl-carrier-protein] reductase (NADH) (n-C18:1), EC 1.3.1.9
   NADH + H+ + trans-3-cis-11-vacceoyl-[acyl-carrier protein] → NAD + Octadecenoyl-ACP  (cytosol)

564. enoyl-[acyl-carrier-protein] reductase (NADPH) (n-C18:1), EC 1.3.1.10
   NADPH + H+ + trans-3-cis-11-vacceoyl-[acyl-carrier protein] → NADP + Octadecenoyl-ACP  (cytosol)

565. 3-hydroxyacyl-CoA dehydratase (3-hydroxyoctadecanoyl-CoA), EC 4.2.1.17
   H2O + (2E)-Octadecenoyl-CoA → (S)-3-Hydroxyoctadecanoyl-CoA  (cytosol)

566. fatty-acid-CoA ligase (decanoate transport via vectoral Co-A coupling), EC 6.2.1.3
   ATP + CoA + H+ + Decanoate → PPi + AMP + Decanoyl-CoA  (cytosol)

567. fatty-acid-CoA ligase (hexanoate transport via vectoral Co-A coupling), EC 6.2.1.3
   ATP + CoA + H+ + Hexanoate → PPi + AMP + Hexanoyl-CoA  (cytosol)

568. fatty-acid-CoA ligase (octanoate transport via vectoral Co-A coupling), EC 6.2.1.3
   ATP + CoA + H+ + octanoate → PPi + AMP + Octanoyl-CoA  (cytosol)

569. Glycerophosphodiester phosphodiesterase (Glycerophosphoserine), EC 3.1.4.46
   H2O + Glycerophosphoserine → L-Serine + Glycerol-3-phosphate  (cytosol)

570. heptosyltransferase IV (LPS core synthesis), EC 2.4.1.56
   ADP-L-glycero-D-manno-heptose + glucosyl-glucosyl-galactosyl-glucosyl-inner core oligosaccharide lipid A ⇌ ADP + core oligosaccharide lipid A  (cytosol)

571. L-Lactate dehydrogenase (ubiquinone), EC 1.1.2.3
   L-Lactate + Ubiquinone-8 → Pyruvate + Ubiquinol-8  (cytosol)

572. L-Lactate dehydrogenase (menaquinone), EC 1.1.2.3
   L-Lactate + Menaquinone 8 → Pyruvate + Menaquinol 8  (cytosol)

573. Lysyl-tRNA synthetase, EC 6.1.1.6
   ATP + L-Lysine + H+ + tRNA(Lys) → PPi + AMP + L-Lysine-tRNA (Lys)  (cytosol)

574. murein L,D-carboxypeptidase (murein5px4p) (periplasm), EC 3.4.17.13
   H2O + two disacharide linked murein units, pentapeptide crosslinked tetrapeptide (A2pm->D-ala) (middle of chain) ⇌ Ala-Ala + two disacharide linked murein units, tripeptide crosslinked tetrapeptide (A2pm->D-ala) (middle of chain)  (cytosol)

575. murein L,D-carboxypeptidase (murein5p5p) (periplasm), EC 3.4.17.13
   H2O + two linked disacharide pentapeptide murein units (uncrosslinked, middle of chain) ⇌ Ala-Ala + two linked disacharide pentapeptide and tripeptide murein units (uncrosslinked, middle of chain)  (cytosol)

576. murein L,D-carboxypeptidase (murein5px3p) (periplasm), EC 3.4.17.13
   H2O + two disacharide linked murein units, pentapeptide corsslinked tripeptide (A2pm->A2pm) (middle of chain) ⇌ Ala-Ala + two disacharide linked murein units, tripeptide crosslinked tripeptide (A2pm->A2pm) (middle of chain)  (cytosol)

577. 5'-nucleotidase (dIMP), EC 3.1.3.5
   H2O + dIMP → Phosphate + H+ + Deoxyinosine  (cytosol)

578. Nucleoside triphosphate tripolyhydrolase, EC 3.1.5.1
   H2O + GTP → H+ + Guanosine + Triphosphate  (cytosol)

579. phosphoadenylyl-sulfate reductase (glutaredoxin), EC 1.8.4.8
   3-phosphoadenylylsulfate + glutaredoxin (reduced) → Adenosine 3-5-bisphosphate + Sulfite + glutaredoxin (oxidized)  (cytosol)

580. Adenosine 3',5'-bisphosphate 3'(2')-phosphohydrolase, EC 3.1.3.7
   H2O + Adenosine 3-5-bisphosphate → Phosphate + AMP + H+  (cytosol)

581. polyphosphate kinase, EC 2.7.4.1
   ATP + Phosphate + H+ ⇌ ADP + PPi  (cytosol)

582. UDP-N-acetyl-D-glucosamine pyrophosphohydrolase (periplasm), EC 3.6.1.45
   H2O + UDP-N-acetylglucosamine → UMP + N-Acetyl-D-glucosamine1-phosphate  (cytosol)

583. UDPgalactose pyrophosphohydrolase, EC 3.6.1.45
   H2O + UDP-galactose → UMP + D-Galactose 1-phosphate  (cytosol)

584. UDP-D-glucuronate pyrophosphohydrolase (periplasm), EC 3.6.1.45
   H2O + UDPglucuronate → UMP + D-Glucuronate 1-phosphate  (cytosol)

585. L-sorbitol dehydrogenase (L-sorbose-producing), EC 1.1.1.14
   NADH + H+ + L-Sorbose → NAD + D-Gulitol  (cytosol)

586. 1,4-alpha-glucan branching enzyme, EC 2.4.1.18
   Amylose ⇌ Glycogen  (cytosol)

587. cpd00155 phosphorylase, EC 2.4.1.1
   Phosphate + H+ + Glycogen ⇌ Glucose-1-phosphate + glycogen(n-1)  (cytosol)

588. glycogen phosphorylase, EC 2.4.1.1
   Phosphate + H+ + branching glycogen ⇌ Glucose-1-phosphate + glycogen(n-1)branch  (cytosol)

589. glycogen synthase (ADPGlc), EC 2.4.1.21
   ADPglucose + glycogen(n-1) ⇌ ADP + Glycogen  (cytosol)

590. 1,4-alpha-glucan branching enzyme (glycogen -> bglycogen), EC 2.4.1.18
   Glycogen ⇌ branching glycogen  (cytosol)

591. glycogen synthase (UDPGlc), EC 2.4.1.11
   UDP-glucose + glycogen(n-1) ⇌ UDP + Glycogen  (cytosol)

592. fatty-acid--CoA ligase (n-C26:0), peroxisomal, EC 6.2.1.3
   ATP + CoA + H+ + hexacosanoate → PPi + AMP + Hexacosanoyl-CoA  (cytosol)

593. fatty-acid--CoA ligase (n-C24:0), peroxisomal, EC 6.2.1.3
   ATP + CoA + H+ + tetracosanoate → PPi + AMP + Lignoceroyl-CoA  (cytosol)

594. fatty-acid--CoA ligase (octadecynoate), EC 6.2.1.3
   ATP + CoA + H+ + octadecynoate → PPi + AMP + Octadecynoyl-CoA  (cytosol)

595. 3-hydroxyacyl-CoA dehydratase (3-hydroxyhexacosyl-CoA), peroxisomal, EC 4.2.1.17
   H2O + trans-Hexacos-2-enoyl-CoA ⇌ (S)-3-Hydroxyhexacosyl-CoA  (cytosol)

596. NADH dehydrogenase, mitochondrial, EC 1.6.99.3
   NADH + H+ + Ubiquinone-6 → NAD + Ubiquinol-6  (cytosol)

597. biotin synthase, EC 2.8.1.6
   S + Dethiobiotin → 2 H+ + BIOT  (cytosol)

598. mevalonate kinase (gtp), EC 2.7.1.36
   GTP + Mevalonic acid → GDP + 5-phosphomevalonate  (cytosol)

599. cytosine 5-methyltransferase, EC 2.1.1.37
   S-Adenosyl-L-methionine + Cytosine → S-Adenosyl-homocysteine + H+ + 5-Methylcytosine  (cytosol)

600. dihydroxy-acid dehydratase (2,3-dihydroxy-3-methylpentanoate), EC 4.2.1.9
   2,3-Dihydroxy-3-methylvalerate → H2O + (R)-2-Oxo-3-methylpentanoate  (cytosol)

601. alpha-amylase, EC 3.2.1.1
   Starch ⇌ Dextrin  (cytosol)

602. alpha-N-arabinofuranosidase, EC 3.2.1.55
   2 H2O + Arabinan ⇌ 3 L-Arabinose  (cytosol)

603. 3-phytase, EC 3.1.3.8
   H2O + Phytate → Phosphate + H+ + Inositol 1,3,4,5,6-pentakisphosphate  (cytosol)

604. Salicin 6-phosphate glucohydrolase, EC 3.2.1.86
   H2O + Salicin-6P → D-glucose-6-phosphate + Saligenin  (cytosol)

605. xylan 1,4-beta-xylosidase, EC 3.2.1.37
   H2O + 1,4-beta-D-Xylan ⇌ Xylose  (cytosol)

606. b-ketoacyl synthetase (Anteiso-C17:1), EC 2.3.1.41
   11 NADPH + 16 H+ + 6 Malonyl-CoA + 2-Methylbutyryl-CoA ⇌ 5 H2O + 11 NADP + 7 CoA + 6 CO2 + Fatty acid (Anteiso-C17:1)  (cytosol)

607. fatty-acid--CoA ligase (anteiso-C17:1), EC 6.2.1.3
   ATP + CoA + Fatty acid (Anteiso-C17:1) → PPi + AMP + Anteiso-C17:1 CoA  (cytosol)

608. b-ketoacyl synthetase (Iso-C16:1), EC 2.3.1.41
   11 NADPH + 16 H+ + 6 Malonyl-CoA + Isobutyryl-CoA ⇌ 5 H2O + 11 NADP + 7 CoA + 6 CO2 + Fatty acid (Iso-C16:1)  (cytosol)

609. fatty-acid--CoA ligase (Iso-C16:1), EC 6.2.1.3
   ATP + CoA + Fatty acid (Iso-C16:1) → PPi + AMP + Iso-C16:1 CoA  (cytosol)

610. b-ketoacyl synthetase (Iso-C17:1), EC 2.3.1.41
   11 NADPH + 16 H+ + 6 Malonyl-CoA + Isovaleryl-CoA ⇌ 5 H2O + 11 NADP + 7 CoA + 6 CO2 + Fatty acid (Iso-C17:1)  (cytosol)

611. fatty-acid--CoA ligase (Iso-C17:1), EC 6.2.1.3
   ATP + CoA + Fatty acid (Iso-C17:1) → PPi + AMP + Iso-C17:1 CoA  (cytosol)

612. dCMP deaminase (CMP), EC 3.5.4.12
   H2O + CMP + H+ → NH3 + UMP  (cytosol)

613. NAD kinase (GTP), EC 2.7.1.23
   NAD + GTP → NADP + GDP  (cytosol)

614. NAD kinase (dGTP), EC 2.7.1.23
   NAD + dGTP → NADP + dGDP  (cytosol)

615. NAD kinase (dTTP), EC 2.7.1.23
   NAD + TTP → NADP + dTDP  (cytosol)

616. cob(I)alamin adenosyltransferase, EC 2.5.1.17
   H2O + ATP + Cbl ⇌ Phosphate + PPi + Calomide  (cytosol)

617. CDP-glycerol:poly(glycerophosphate) glycerophosphotransferase, EC 2.7.8.12
   45 CDPglycerol + N-Acetyl-beta-D-mannosaminyl-1,4-N-acetyl-D- glucosaminyldiphosphoundecaprenol → 45 CMP + Prenol-45n teichoic acid  (cytosol)

618. Poly(glycerol-phosphate) alpha-glucosyltransferase, EC 2.4.1.52
   45 UDP-glucose + Prenol-45n teichoic acid → 45 UDP + Prenol-45n teichoic acid-glucose substituted  (cytosol)

619. Teichoic acid (unsubstituted) export, EC 3.6.3.40
   Prenol-45n teichoic acid + Peptidoglycan polymer (n-1 subunits) → Undecaprenylphosphate + glycerol teichoic acid (n=45), linked, unsubstituted  (cytosol)

620. isoheptadecanoyl-phosphatidylserine decarboxylase, EC 4.1.1.65
   CO2 + Diisoheptadecanoylphosphatidylethanolamine → 2 H+ + Diisoheptadecanoylphosphatidylserine  (cytosol)

621. anteisoheptadecanoyl-phosphatidylserine decarboxylase, EC 4.1.1.65
   CO2 + Dianteisoheptadecanoylphosphatidylethanolamine → 2 H+ + Dianteisoheptadecanoylphosphatidylserine  (cytosol)

622. isotetradecanoyl-phosphatidylserine decarboxylase, EC 4.1.1.65
   CO2 + Diisotetradecanoylphosphatidylethanolamine → 2 H+ + Diisotetradecanoylphosphatidylserine  (cytosol)

623. isopentadecanoyl-phosphatidylserine decarboxylase, EC 4.1.1.65
   CO2 + Diisopentadecanoylphosphatidylethanolamine → 2 H+ + Diisopentadecanoylphosphatidylserine  (cytosol)

624. anteisopentadecanoyl-phosphatidylserine decarboxylase, EC 4.1.1.65
   CO2 + Dianteisopentadecanoylphosphatidylethanolamine → 2 H+ + Dianteisopentadecanoylphosphatidylserine  (cytosol)

625. isohexadecanoyl-phosphatidylserine decarboxylase, EC 4.1.1.65
   CO2 + Diisohexadecanoylphosphatidylethanolamine → 2 H+ + Diisohexadecanoylphosphatidylserine  (cytosol)

626. isoheptadecanoyl-Diacylglycerol kinase, EC 2.7.1.107
   ATP + 1,2-Diisoheptadecanoyl-sn-glycerol → ADP + 1,2-diisoheptadecanoyl-sn-glycerol 3-phosphate  (cytosol)

627. anteisoheptadecanoyl-Diacylglycerol kinase, EC 2.7.1.107
   ATP + 1,2-Dianteisoheptadecanoyl-sn-glycerol → ADP + 1,2-dianteisoheptadecanoyl-sn-glycerol 3-phosphate  (cytosol)

628. isotetradecanoyl-Diacylglycerol kinase, EC 2.7.1.107
   ATP + 1,2-Diisotetradecanoyl-sn-glycerol → ADP + 1,2-diisotetradecanoyl-sn-glycerol 3-phosphate  (cytosol)

629. isopentadecanoyl-Diacylglycerol kinase, EC 2.7.1.107
   ATP + 1,2-Diisopentadecanoyl-sn-glycerol → ADP + 1,2-diisopentadecanoyl-sn-glycerol 3-phosphate  (cytosol)

630. anteisopentadecanoyl-Diacylglycerol kinase, EC 2.7.1.107
   ATP + 1,2-Dianteisopentadecanoyl-sn-glycerol → ADP + 1,2-dianteisopentadecanoyl-sn-glycerol 3-phosphate  (cytosol)

631. isohexadecanoyl-Diacylglycerol kinase, EC 2.7.1.107
   ATP + 1,2-Diisohexadecanoyl-sn-glycerol → ADP + 1,2-diisohexadecanoyl-sn-glycerol 3-phosphate  (cytosol)

632. palmitoyl-lipoteichoic acid synthesis (n=24), linked, unsubstituted, EC 2.7.8.12
   24 CDPglycerol + Diglucosyl-1,2 dipalmitoylglycerol → 24 CMP + Palmitoyllipoteichoic acid (n=24), linked, unsubstituted  (cytosol)

633. palmitoyl-lipoteichoic acid synthesis (n=24), linked, glucose substituted, EC 2.4.1.52
   24 UDP-glucose + Palmitoyllipoteichoic acid (n=24), linked, unsubstituted → 24 UDP + Palmitoyllipoteichoic acid (n=24), linked, glucose substituted  (cytosol)

634. myristoyl-lipoteichoic acid synthesis (n=24), linked, unsubstituted, EC 2.7.8.12
   24 CDPglycerol + Diglucosyl-1,2 dimyristoylglycerol → 24 CMP + Myristoyllipoteichoic acid (n=24), linked, unsubstituted  (cytosol)

635. myristoyl-lipoteichoic acid synthesis (n=24), linked, glucose substituted, EC 2.4.1.52
   24 UDP-glucose + Myristoyllipoteichoic acid (n=24), linked, unsubstituted → 24 UDP + Myristoyllipoteichoic acid (n=24), linked, glucose substituted  (cytosol)

636. stearoyl-lipoteichoic acid synthesis (n=24), linked, unsubstituted, EC 2.7.8.12
   24 CDPglycerol + Diglucosyl-1,2 distearoylglycerol → 24 CMP + Stearoyllipoteichoic acid (n=24), linked, unsubstituted  (cytosol)

637. stearoyl-lipoteichoic acid synthesis (n=24), linked, glucose substituted, EC 2.4.1.52
   24 UDP-glucose + Stearoyllipoteichoic acid (n=24), linked, unsubstituted → 24 UDP + Stearoyllipoteichoic acid (n=24), linked, glucose substituted  (cytosol)

638. isoheptadecanoyl-lipoteichoic acid synthesis (n=24), linked, unsubstituted, EC 2.7.8.12
   24 CDPglycerol + Diglucosyl-1,2 diisoheptadecanoylglycerol → 24 CMP + Isoheptadecanoyllipoteichoic acid (n=24), linked, unsubstituted  (cytosol)

639. isoheptadecanoyl-lipoteichoic acid synthesis (n=24), linked, glucose substituted, EC 2.4.1.52
   24 UDP-glucose + Isoheptadecanoyllipoteichoic acid (n=24), linked, unsubstituted → 24 UDP + Isoheptadecanoyllipoteichoic acid (n=24), linked, glucose substituted  (cytosol)

640. anteisoheptadecanoyl-lipoteichoic acid synthesis (n=24), linked, unsubstituted, EC 2.7.8.12
   24 CDPglycerol + Diglucosyl-1,2 dianteisoheptadecanoylglycerol → 24 CMP + Anteisoheptadecanoyllipoteichoic acid (n=24), linked, unsubstituted  (cytosol)

641. anteisoheptadecanoyl-lipoteichoic acid synthesis (n=24), linked, glucose substituted, EC 2.4.1.52
   24 UDP-glucose + Anteisoheptadecanoyllipoteichoic acid (n=24), linked, unsubstituted → 24 UDP + Anteisoheptadecanoyllipoteichoic acid (n=24), linked, glucose substituted  (cytosol)

642. isotetradecanoyl-lipoteichoic acid synthesis (n=24), linked, unsubstituted, EC 2.7.8.12
   24 CDPglycerol + Diglucosyl-1,2 diisotetradecanoylglycerol → 24 CMP + Isotetradecanoyllipoteichoic acid (n=24), linked, unsubstituted  (cytosol)

643. isotetradecanoyl-lipoteichoic acid synthesis (n=24), linked, glucose substituted, EC 2.4.1.52
   24 UDP-glucose + Isotetradecanoyllipoteichoic acid (n=24), linked, unsubstituted → 24 UDP + Isotetradecanoyllipoteichoic acid (n=24), linked, glucose substituted  (cytosol)

644. isopentadecanoyl-lipoteichoic acid synthesis (n=24), linked, unsubstituted, EC 2.7.8.12
   24 CDPglycerol + Diglucosyl-1,2 diisopentadecanoylglycerol → 24 CMP + Isopentadecanoyllipoteichoic acid (n=24), linked, unsubstituted  (cytosol)

645. isopentadecanoyl-lipoteichoic acid synthesis (n=24), linked, glucose substituted, EC 2.4.1.52
   24 UDP-glucose + Isopentadecanoyllipoteichoic acid (n=24), linked, unsubstituted → 24 UDP + Isopentadecanoyllipoteichoic acid (n=24), linked, glucose substituted  (cytosol)

646. anteisopentadecanoyl-lipoteichoic acid synthesis (n=24), linked, unsubstituted, EC 2.7.8.12
   24 CDPglycerol + Diglucosyl-1,2 dianteisopentadecanoylglycerol → 24 CMP + Anteisopentadecanoyllipoteichoic acid (n=24), linked, unsubstituted  (cytosol)

647. anteisopentadecanoyl-lipoteichoic acid synthesis (n=24), linked, glucose substituted, EC 2.4.1.52
   24 UDP-glucose + Anteisopentadecanoyllipoteichoic acid (n=24), linked, unsubstituted → 24 UDP + Anteisopentadecanoyllipoteichoic acid (n=24), linked, glucose substituted  (cytosol)

648. isohexadecanoyl-lipoteichoic acid synthesis (n=24), linked, unsubstituted, EC 2.7.8.12
   24 CDPglycerol + Diglucosyl-1,2 diisohexadecanoylglycerol → 24 CMP + Isohexadecanoyllipoteichoic acid (n=24), linked, unsubstituted  (cytosol)

649. isohexadecanoyl-lipoteichoic acid synthesis (n=24), linked, glucose substituted, EC 2.4.1.52
   24 UDP-glucose + Isohexadecanoyllipoteichoic acid (n=24), linked, unsubstituted → 24 UDP + Isohexadecanoyllipoteichoic acid (n=24), linked, glucose substituted  (cytosol)

650. Ferrochelatase
   Protoporphyrin + Iron(II) mycobactin T ⇌ Heme + 2 H+ + mycobactin T  (cytosol)

651. ferrochelatase
   Fe2+ + Protoporphyrin ⇌ Heme + 2 H+  (cytosol)

652. Mycobactin Fe transfer
   Iron(II) mycobactin T ⇌ Fe2+ + mycobactin T  (cytosol)

653. 3-dehydroquinate dehydratase
   5-Dehydroquinate → H2O + 5-Dehydroshikimate  (cytosol)

654. Shikimate:NADP+ 5-oxidoreductase, EC 1.1.1.25
   NADPH + H+ + 5-Dehydroshikimate → NADP + Shikimate  (cytosol)

655. S-Adenosyl-L-methionine:tRNA (uracil-5-)-methyltransferase, EC 2.1.1.35
   S-Adenosyl-L-methionine + tRNA uridine → S-Adenosyl-homocysteine + H+ + tRNA containing thymine  (cytosol)

656. S-Adenosyl-L-methionine:tRNA (guanine-N1-)-methyltransferase, EC 2.1.1.31
   S-Adenosyl-L-methionine + tRNA guanine → S-Adenosyl-homocysteine + H+ + tRNA containing N1-methylguanine  (cytosol)

657. S-Adenosyl-L-methionine:tRNA (guanine-N7-)-methyltransferase, EC 2.1.1.33
   S-Adenosyl-L-methionine + tRNA guanine → S-Adenosyl-homocysteine + tRNA containing N7-methylguanine  (cytosol)

658. S-Adenosyl-L-methionine:tRNA (guanosine-2'-O-)-methyltransferase, EC 2.1.1.34
   S-Adenosyl-L-methionine + tRNA guanine → S-Adenosyl-homocysteine + H+ + tRNA containing 2'-O-methylguanosine  (cytosol)

659. rxn11599, EC 3.5.2.6
   H2O + Penicillin G → H+ + Benzylpenicilloic acid  (cytosol)

660. 4-(phosphonooxy)threonine:NAD oxidoreductase, EC 1.1.1.262
   NAD + 4-(Phosphonooxy)-threonine ⇌ NADH + CO2 + 3-Amino-2-oxopropyl phosphate  (cytosol)

661. S-Adenosyl-L-methionine:tRNA (uracil-5-)-methyltransferase, EC 2.1.1.35
   S-Adenosyl-L-methionine + tRNA UpsiC → S-Adenosyl-homocysteine + H+ + tRNA TpsiC  (cytosol)

662. Plasmenylcholine 2-acylhydrolase, EC 3.1.1.4
   H2O + Plasmenylcholine → Carboxylic acid + H+ + 1-Alkenylglycerophosphocholine  (cytosol)

663. 4-oxalmesaconate hydratase, EC 4.2.1.80
   H2O + 4-Carboxy-2-hydroxyhexa-2,4-dienedioate ⇌ 4-oxalcitromalate  (cytosol)

664. Gly-Cys aminopeptidase, EC 3.4.11.2
   H2O + Gly-Cys → Glycine + L-Cysteine  (cytosol)

665. Gly-Leu aminopeptidase, EC 3.4.11.2
   H2O + Gly-Leu → Glycine + L-Leucine  (cytosol)

666. Gly-Phe aminopeptidase, EC 3.4.11.2
   H2O + Gly-Phe → Glycine + L-Phenylalanine  (cytosol)

667. Gly-Try aminopeptidase, EC 3.4.11.2
   H2O + Gly-Tyr → Glycine + L-Tyrosine  (cytosol)

668. 3-Hydroxybutyryl-CoA-hydratase
   H2O + Crotonyl-CoA ⇌ 3-Hydroxybutyryl-CoA  (cytosol)

669. 3-Hydroxybutyryl-CoA-reductase
   NAD + 3-Hydroxybutyryl-CoA ⇌ NADH + H+ + Acetoacetyl-CoA  (cytosol)

670. ferredoxin-NADP reductase, EC 1.18.1.2
   NADP + H+ + ferrodoxin (reduced form 4:2) ⇌ NADPH + ferrodoxin (oxidized form 4:2)  (cytosol)

671. L-Lactate dehydrogenase (menaquinone-7), EC 1.1.2.3
   L-Lactate + Menaquinone 7 → Pyruvate + mql7  (cytosol)

672. L-Lactate dehydrogenase (methylmenaquinone-7), EC 1.1.2.3
   L-Lactate + methylmenaquinone 7 → Pyruvate + methymenaquinol 7  (cytosol)

673. NADH dehydrogenase (methylmenaquinone7 & no proton), EC 1.6.99.3
   NADH + H+ + methylmenaquinone 7 → NAD + methymenaquinol 7  (cytosol)

674. Peptidoglycan subunit synthesis
   2 Undecaprenyl-diphospho-N-acetylmuramoyl--N-acetylglucosamine-L-ala-D-glu-meso-2-6-diaminopimeloyl-D-ala-D-ala → 2 H+ + 2 Bactoprenyl diphosphate + two linked disacharide pentapeptide murein units (uncrosslinked, middle of chain)  (cytosol)

675. ATP:N-acetyl-D-hexosamine 1-phosphotransferase, EC 2.7.1.162
   ATP + N-Acetyl-D-hexosamine ⇌ ADP + N-Acetyl-alpha-D-hexosamine 1-phosphate  (cytosol)

676. [enzyme]-S-sulfanylcysteine:tRNA-uridine sulfurtransferase(ATP-hydrolysing), EC 2.8.1.4
   ATP + tRNA uridine + C15812 ⇌ PPi + AMP + C15811 + tRNA containing s2U  (cytosol)

677. ATP:2-dehydro-D-gluconate 6-phosphate, EC 2.7.1.13
   ATP + 2-Keto-D-gluconic acid → ADP + 6-Phospho-2-dehydro-D-gluconate  (cytosol)

678. GDP-mannose: D-fructose-6-phosphate 2-alpha-D-mannosyltransferase, EC 2.4.1.246
   GDP + Mannosylfructose 6-phosphate → D-fructose-6-phosphate + GDP-mannose  (cytosol)

679. Glycolipid 1,3-alpha-D-mannosyltransferase, Golgi apparatus, EC 2.4.1.132
   GDP-mannose + Man-beta1->4GlcNAc-beta1->4GlcNAc-PP-Dol ⇌ GDP + alpha-D-mannosyl-beta-D-mannosyl-diacylchitobiosyldiphosphodolichol  (cytosol)

680. GDPmannose:glucomannan 1,4-beta-D-mannosyltransferase, EC 2.4.1.32
   GDP-mannose + Glucomannan ⇌ GDP + Glucomannan longer by one mannose unit  (cytosol)

681. Ferrocytochrome-c:hydrogen-peroxide oxidoreductase, EC 1.11.1.5
   H2O2 + 2 H+ + 2 Cytochrome c2+ → 2 H2O + 2 Cytochrome c3+  (cytosol)

682. AMP,sulfite:(acceptor) oxidoreductase, EC 1.8.99.2
   AMP + Cytochrome c3+ + Selenite → 2 H+ + Cytochrome c2+ + Adenylylselenate  (cytosol)

683. AMP,sulfite:(acceptor) oxidoreductase, EC 1.8.99.2
   2 Cytochrome c2+ + Adenylylselenate → AMP + 2 Cytochrome c3+ + Selenite  (cytosol)

684. Hydrogen selenide:NADP+ oxidoreductase, EC 1.8.1.2
   4 NADPH + 2 H+ + Selenite → 3 H2O + 4 NADP + Selenide  (cytosol)

685. Hydrogen selenide:NADP+ oxidoreductase, EC 1.8.1.2
   3 NADP + 9 H+ + Selenite → 3 H2O + 3 NADPH + Selenide  (cytosol)

686. Nitrite:(acceptor) oxidoreductase, EC 1.7.99.4
   2 H+ + 2 Cytochrome c2+ + Nitrate → H2O + Nitrite + 2 Cytochrome c3+  (cytosol)

687. ATP:[protein]-L-tyrosine O-phosphotransferase (receptor-type), EC 2.7.10.1, 2.7.10.2, 2.7.12.1, 2.7.12.2
   ATP + Protein tyrosine → ADP + Protein tyrosine phosphate  (cytosol)

688. Protein-tyrosine-phosphate phosphohydrolase, EC 3.1.3.48
   H2O + Protein tyrosine phosphate → Phosphate + H+ + Protein tyrosine  (cytosol)

689. Alditol:NAD+ 1-oxidoreductase, EC 1.1.1.21
   NADH + H+ + Aldose → NAD + Alditol  (cytosol)

690. Alditol:NADP+ 1-oxidoreductase, EC 1.1.1.21
   NADP + Alditol ⇌ NADPH + H+ + Aldose  (cytosol)